# Starch and sucrose metabolism - Altererythrobacter sp. BO-6
KEGG pathway alh00500
Organism: Altererythrobacter sp. BO-6 (Prokaryotes > Bacteria > Alphaproteobacteria > Altererythrobacter)
Derived from the reference map by orthology, which does not show that the pathway is active here.
Class: Metabolism > Carbohydrate metabolism

[Glycogen biosynthesis, glucose-1P => glycogen/starch (module M00854, complete in this genome)]
(1) D-Glucose 1-phosphate => UDP-glucose. UTP + D-Glucose 1-phosphate <=> Diphosphate + UDP-glucose (R00289, EC 2.7.7.9). Catalysed by UTP--glucose-1-phosphate uridylyltransferase: galU (G6N82_08020).
(2) UDP-glucose => Amylose. Reaction R00292. No gene is listed for this step.
(3) From the substrate of step 1: D-Glucose 1-phosphate => ADP-glucose. ATP + D-Glucose 1-phosphate <=> Diphosphate + ADP-glucose (R00948, EC 2.7.7.27). Catalysed by glucose-1-phosphate adenylyltransferase: glgC (G6N82_02525).
(4) ADP-glucose => Amylose. ADP-glucose + Amylose <=> ADP + Amylose (R02421, EC 2.4.1.21). Catalysed by starch synthase: glgA (G6N82_02520).
(5) Amylose <=> Starch (R02110, EC 2.4.1.18). Catalysed by 1,4-alpha-glucan branching enzyme: glgB (G6N82_02530).

[Glycogen degradation, glycogen => glucose-6P (module M00855, complete in this genome)]
(1) Starch => D-Glucose 1-phosphate. Starch + Orthophosphate <=> Amylose + D-Glucose 1-phosphate (R02111, EC 2.4.1.1). Catalysed by glycogen phosphorylase: G6N82_02535; 4-alpha-glucanotransferase: malQ (G6N82_02540); glycogen debranching enzyme: glgX (G6N82_02510).
(2) D-Glucose 1-phosphate <=> D-Glucose 6-phosphate (R08639, EC 5.4.2.2). Catalysed by phosphoglucomutase: G6N82_02515.

[Further reactions]
- D-Glucose 1-phosphate => CDP-glucose. CTP + D-Glucose 1-phosphate <=> Diphosphate + CDP-glucose (R00956, EC 2.7.7.33). Catalysed by glucose-1-phosphate cytidylyltransferase: rfbF (G6N82_02630).
- D-Glucose => D-Glucose 6-phosphate. ATP + D-Glucose <=> ADP + D-Glucose 6-phosphate (R00299, EC 2.7.1.2). Catalysed by glucokinase: glk (G6N82_11330).
- D-Glucose 6-phosphate <=> D-Fructose 6-phosphate (R00771, EC 5.3.1.9). Catalysed by glucose-6-phosphate isomerase: pgi (G6N82_02370).
- Maltose => D-Glucose. Maltose + H2O <=> 2 D-Glucose (R00028, EC 3.2.1.20). Catalysed by alpha-glucosidase: G6N82_04480.
- Maltose => D-Glucose + Amylose. Amylose + n D-Glucose <=> n Maltose (R05196, EC 2.4.1.25). Catalysed by 4-alpha-glucanotransferase: malQ.
- Sucrose => D-Glucose + D-Fructose. Sucrose + H2O <=> D-Fructose + D-Glucose (R00801, EC 3.2.1.20). Catalysed by alpha-glucosidase: G6N82_04480.
- D-Fructose => D-Fructose 6-phosphate. ATP + D-Fructose <=> ADP + D-Fructose 6-phosphate (R00760, EC 2.7.1.4). Catalysed by fructokinase: G6N82_05255.
- Sucrose => Levan + D-Glucose. D-Glucose + Levan <=> Sucrose + Levan (R05140, EC 2.4.1.10). Catalysed by levansucrase: G6N82_05250.

[Modules complete in this genome]
- Glycogen degradation, glycogen => glucose-6P (M00855)
- Glycogen biosynthesis, glucose-1P => glycogen/starch (M00854)
